Cardiolipin Biosynthesis CL(18:2(9Z,12Z)/20:2(11Z,14Z)/18:4(6Z,9Z,12Z,15Z)/22:5(4Z,7Z,10Z,13Z,16Z)) (SMP0657934)

Organism: Rattus norvegicus
Category: Metabolite Pathway / Metabolic

Summary
Cardiolipin (CL) is an important component of the inner mitochondrial membrane where it constitutes about 20% of the total lipid composition. It is essential for the optimal function of numerous enzymes that are involved in mitochondrial energy metabolism (Wikipedia). Cardiolipin biosynthesis occurs mainly in the mitochondria, but there also exists an alternative synthesis route for CDP-diacylglycerol that takes place in the endoplasmic reticulum. This second route may supplement this pathway. All membrane-localized enzymes are coloured dark green in the image. First, dihydroxyacetone phosphate (or glycerone phosphate) from glycolysis is used by the cytosolic enzyme glycerol-3-phosphate dehydrogenase [NAD(+)] to synthesize sn-glycerol 3-phosphate. Second, the mitochondrial outer membrane enzyme glycerol-3-phosphate acyltransferase esterifies an acyl-group to the sn-1 position of sn-glycerol 3-phosphate to form 1-acyl-sn-glycerol 3-phosphate (lysophosphatidic acid or LPA). Third, the enzyme 1-acyl-sn-glycerol-3-phosphate acyltransferase converts LPA into phosphatidic acid (PA or 1,2-diacyl-sn-glycerol 3-phosphate) by esterifying an acyl-group to the sn-2 position of the glycerol backbone. PA is then transferred to the inner mitochondrial membrane to continue cardiolipin synthesis. Fourth, magnesium-dependent phosphatidate cytidylyltransferase catalyzes the conversion of PA into CDP-diacylglycerol. Fifth, CDP-diacylglycerol--glycerol-3-phosphate 3-phosphatidyltransferase synthesizes phosphatidylglycerophosphate (PGP). Sixth, phosphatidylglycerophosphatase and protein-tyrosine phosphatase dephosphorylates PGP to form phosphatidylglycerol (PG). Last, cardiolipin synthase catalyzes the synthesis of cardiolipin by transferring a phosphatidyl group from a second CDP-diacylglycerol to PG. It requires a divalent metal cation cofactor.

References
PMID 15057822, PMID 22673903, PMID 15489334, PMID 15632090